AGORA2 Escherichia coli O104 H4 str 11 02093: Starch and sucrose metabolism
Organism: Escherichia coli O104 H4 str 11 02093
25 reactions and 29 genes.

1. Amylomaltase (maltotriose) (AMALT1), EC 2.4.1.25
   Maltose + maltotriose -> D-glucose + Maltotetraose  (cytosol)
   Genes: BAE58_RS03835
   MetaNetX MNXR94163

2. beta-glucosidase (methyl-alpha-D-glucoside) (MADGBG), EC 3.2.1.21
   H2O + alpha-Methyl-D-glucoside <-> D-glucose + methanol  (cytosol)
   Genes: WP_000871517.1
   MetaNetX MNXR94312

3. beta-glucosidase (MBDGBG), EC 3.2.1.21
   H2O + beta-Methylglucoside <-> D-glucose + methanol  (cytosol)
   Genes: WP_000871517.1
   MetaNetX MNXR94313

4. Maltose phosphorylase (MLTP4), EC 2.4.1.8
   Maltose + phosphate <-> beta D-Glucose 1-phosphate + D-glucose  (cytosol)
   Genes: BAE58_RS09030 and BAE58_RS09030
   MetaNetX MNXR93724

5. alpha,alpha-Trehalose:orthophosphate beta-D-glucosyltransferase (TREGLUDR2), EC 2.4.1.64
   phosphate + Trehalose <-> beta D-Glucose 1-phosphate + D-glucose  (cytosol)
   Genes: BAE58_RS09030 and BAE58_RS09030
   MetaNetX MNXR93767

6. Sucrose:sucrose 1F-beta-D-fructosyltransferase (S1FBFRCTSLT)
   2 Sucrose <-> 1F-beta-D-Fructosylsucrose + D-glucose  (cytosol)
   Genes: BAE58_RS16225 or WP_001297200.1

7. Amylomaltase (maltotetraose) (AMALT2), EC 2.4.1.25
   Maltose + Maltotetraose -> D-glucose + maltopentaose  (cytosol)
   Genes: BAE58_RS03835
   MetaNetX MNXR94164

8. Amylomaltase (maltopentaose) (AMALT3), EC 2.4.1.25
   Maltose + maltopentaose -> D-glucose + Maltohexaose  (cytosol)
   Genes: BAE58_RS03835
   MetaNetX MNXR94165

9. Amylomaltase (maltohexaose) (AMALT4), EC 2.4.1.25
   Maltose + Maltohexaose -> D-glucose + maltoheptaose  (cytosol)
   Genes: BAE58_RS03835
   MetaNetX MNXR94166

10. Maltodextrin phosphorylase (maltoheptaose) (MLTP3), EC 2.4.1.1
   maltoheptaose + phosphate <-> D-Glucose 1-phosphate + Maltohexaose  (cytosol)
   Genes: WP_000081909.1 or BAE58_RS03840
   MetaNetX MNXR39736

11. 3 phospho D glyceroyl phosphate alpha D glucose 1 phosphate 6 phosphotransferase (G16BPS)
   3-Phospho-D-glyceroyl phosphate + D-Glucose 1-phosphate <-> 3-Phospho-D-glycerate + Alpha-D-Glucose 1,6-bisphosphate  (cytosol)
   Genes: BAE58_RS06865
   MetaNetX MNXR33785

12. Maltodextrin phosphorylase (maltopentaose) (MLTP1), EC 2.4.1.1
   maltopentaose + phosphate <-> D-Glucose 1-phosphate + Maltotetraose  (cytosol)
   Genes: BAE58_RS03840 or WP_000081909.1
   MetaNetX MNXR83380

13. Maltodextrin phosphorylase (maltohexaose) (MLTP2), EC 2.4.1.1
   Maltohexaose + phosphate <-> D-Glucose 1-phosphate + maltopentaose  (cytosol)
   Genes: WP_000081909.1 or BAE58_RS03840
   MetaNetX MNXR39735

14. 1,4-beta-D-Glucan glucohydrolase (BGLA), EC 3.2.1.21
   cellobiose + H2O -> 2 D-glucose  (cytosol)
   Genes: WP_000871517.1
   MetaNetX MNXR6106

15. beta-glucoside kinase, cellobiose kinase (CELLBK)
   ATP + cellobiose -> 6-Phospho-beta-D-glucosyl-(1,4)-D-glucose + ADP + H+  (cytosol)
   Genes: WP_001116554.1 or BAE58_RS00735
   MetaNetX MNXR26477

16. glycogen synthase (ADPGlc) (GLCS1), EC 2.4.1.21
   ADP alpha-D-glucoside(2-) -> ADP + Glycogen + H+  (cytosol)
   Genes: BAE58_RS03910
   MetaNetX MNXR80378

17. glycogen phosphorylase (GLCP)
   Glycogen + phosphate -> D-Glucose 1-phosphate  (cytosol)
   Genes: (WP_000081909.1 or BAE58_RS03840) or (WP_000993449.1 or BAE58_RS03905)
   MetaNetX MNXR93939

18. Alpha-Glucosidase (MALT), EC 3.2.1.20
   H2O + Maltose -> 2 D-glucose  (cytosol)
   Genes: WP_000695479.1 or BAE58_RS13250 or (WP_000649004.1 or BAE58_RS14820)
   KEGG R00028; MetaNetX MNXR101350

19. maltose-6-phosphate hydrolase (MALT6PH), EC 3.2.1.122
   H2O + Maltose 6-phosphate -> D-Glucose 6-phosphate + D-glucose  (cytosol)
   MetaNetX MNXR93691

20. alpha,alpha-trehalose-phosphate synthase (UDP-forming) (TRE6PS), EC 2.4.1.15
   D-Glucose 6-phosphate + UDPglucose -> H+ + alpha,alpha-Trehalose 6-phosphate + UDP  (cytosol)
   Genes: BAE58_RS21515
   MetaNetX MNXR69996

21. trehalose-6-phosphate hydrolase (TRE6PH), EC 3.2.1.93
   H2O + alpha,alpha-Trehalose 6-phosphate -> D-Glucose 6-phosphate + D-glucose  (cytosol)
   Genes: BAE58_RS10150
   MetaNetX MNXR93690

22. trehalose-phosphatase (TRE6PP), EC 3.1.3.12
   H2O + alpha,alpha-Trehalose 6-phosphate -> phosphate + Trehalose  (cytosol)
   Genes: BAE58_RS21520
   MetaNetX MNXR5121

23. Alpha, Alpha-Trehalase (TREH), EC 3.2.1.28
   H2O + Trehalose -> 2 D-glucose  (cytosol)
   Genes: (BAE58_RS01105 or WP_000841714.1 or WP_000934203.1) or BAE58_RS04520 or (WP_000945924.1 or BAE58_RS18430)
   KEGG R06103; MetaNetX MNXR95163

24. maltose O-acetyltransferase (MALTATr), EC 2.3.1.79
   Acetyl-CoA + Maltose <-> Acetyl-maltose + CoA  (cytosol)
   Genes: BAE58_RS13555 or WP_000102564.1
   MetaNetX MNXR3392

25. UDPglucose Pyrophosphohydrolase (UDPGP), EC 3.6.1.45, 3.6.1.8, 3.6.1.9
   H2O + UDPglucose -> D-Glucose 1-phosphate + 2 H+ + UMP  (cytosol)
   Genes: BAE58_RS13665
   KEGG R00287; MetaNetX MNXR105070

Genes: BAE58_RS03835, WP_000871517.1, WP_001116554.1, BAE58_RS00735, BAE58_RS06865, WP_000081909.1, BAE58_RS03840, WP_000993449.1, BAE58_RS03905, BAE58_RS03910, WP_000695479.1, BAE58_RS13250, WP_000649004.1, BAE58_RS14820, BAE58_RS13555, WP_000102564.1, BAE58_RS09030, BAE58_RS16225, WP_001297200.1, BAE58_RS10150, BAE58_RS21520, BAE58_RS21515, BAE58_RS01105, WP_000841714.1, WP_000934203.1, BAE58_RS04520, WP_000945924.1, BAE58_RS18430, BAE58_RS13665